One subsystem of SRR9219846.asm1 (Gibbons-Lab/2021_microbiome_course_data), a genome-scale metabolic model of an organism or community that the file does not name: 15 reactions and 14 genes.
The model file names no subsystems; reactions are grouped by the subsystem or pathway that their identifiers have in BiGG, VMH, KEGG or MetaCyc, so a group may be only a fragment of its pathway.

1. Phosphoribosylpyrophosphate synthetase, EC 2.7.6.1
   ATP + Alpha-D-Ribose 5-phosphate <-> AMP + H+ + 5-Phospho-alpha-D-ribose 1-diphosphate  (cytosol)
   Genes: k141_73_10

2. ATP phosphoribosyltransferase, EC 2.4.2.17
   ATP + 5-Phospho-alpha-D-ribose 1-diphosphate -> Diphosphate + 1-(5-Phosphoribosyl)-ATP  (cytosol)
   Genes: k141_215_72

3. Phosphoribosyl-ATP pyrophosphatase, EC 3.6.1.31
   H2O + 1-(5-Phosphoribosyl)-ATP -> H+ + Diphosphate + 1-(5-Phosphoribosyl)-AMP  (cytosol)
   Genes: k141_215_65 or k141_215_71 or k141_90_3

4. Phosphoribosyl-AMP cyclohydrolase, EC 3.5.4.19
   H2O + 1-(5-Phosphoribosyl)-AMP -> 1-(5-Phosphoribosyl)-5-[(5-phosphoribosylamino)methylideneamino]imidazole-4-carboxamide  (cytosol)
   Genes: k141_215_65 or k141_215_71

5. 1-(5-phosphoribosyl)-5-[(5-phosphoribosylamino)methylideneamino)imidazole-4-carboxamide isomerase, EC 5.3.1.16
   1-(5-Phosphoribosyl)-5-[(5-phosphoribosylamino)methylideneamino]imidazole-4-carboxamide <-> 5-[(5-phospho-1-deoxyribulos-1-ylamino)methylideneamino]-1-(5-phosphoribosyl)imidazole-4-carboxamide  (cytosol)
   Genes: k141_215_67

6. Imidazole-glycerol-3-phosphate synthase, EC 2.4.2.-, 4.1.3.-
   L-Glutamine + 5-[(5-phospho-1-deoxyribulos-1-ylamino)methylideneamino]-1-(5-phosphoribosyl)imidazole-4-carboxamide -> 5-Amino-1-(5-Phospho-D-ribosyl)imidazole-4-carboxamide + D-erythro-1-(Imidazol-4-yl)glycerol 3-phosphate + L-Glutamate + H+  (cytosol)
   Genes: k141_215_66 or k141_215_68 or (k141_215_66 and k141_215_68)

7. Imidazoleglycerol-phosphate dehydratase, EC 4.2.1.19
   D-erythro-1-(Imidazol-4-yl)glycerol 3-phosphate -> H2O + 3-(Imidazol-4-yl)-2-oxopropyl phosphate  (cytosol)
   Genes: k141_215_69

8. Histidinol-phosphate transaminase, EC 2.6.1.9
   L-Glutamate + 3-(Imidazol-4-yl)-2-oxopropyl phosphate -> 2-Oxoglutarate + L-Histidinol phosphate  (cytosol)
   Genes: k141_155_4 or k141_215_70 or k141_222_27 or k141_90_38

9. Histidinol-phosphatase, EC 3.1.3.15
   H2O + L-Histidinol phosphate -> L-Histidinol + Phosphate  (cytosol)
   Genes: k141_215_69 or k141_261_12

10. Histidinol dehydrogenase, cytosol, EC 1.1.1.23
   H2O + L-Histidinol + 2 NAD+ -> 3 H+ + L-Histidine + 2 NADH  (cytosol)
   Genes: k141_215_71

11. Histidase r, EC 4.3.1.3
   L-Histidine -> Ammonium + Urocanate  (cytosol)

12. Urocanase, EC 4.2.1.49
   H2O + Urocanate -> 4-Imidazolone-5-propanoate  (cytosol)

13. Histidinol dehydrogenase, EC 1.1.1.23
   H2O + L-Histidinol + 2 NAD+ -> 3 H+ + L-Histidine + 2 NADH  (cytosol)
   Genes: k141_215_71

14. Histidinol dehydrogenase step (Histidinal forming)
   L-Histidinol + NAD+ <-> H+ + L-histidinal + NADH  (cytosol)
   Genes: k141_215_71

15. Histidinol dehydrogenase (histidine forming)
   H2O + L-histidinal + NAD+ -> 2 H+ + L-Histidine + NADH  (cytosol)
   Genes: k141_215_71

Subsystem: Histidine metabolism